Pathway: Lipoic acid metabolism - Methanococcus maripaludis KA1
KEGG pathway mmak00785
Organism: Methanococcus maripaludis KA1 (Prokaryotes > Archaea > Methanobacteriota > Methanococcus)
Genes are placed on KEGG's reference pathway by orthology. The organism may not use every step.
Class: Metabolism > Metabolism of cofactors and vitamins

## Reactions
Enzyme N6-(dihydrolipoyl)lysine <=> Enzyme N6-(lipoyl)lysine. Enzyme N6-(dihydrolipoyl)lysine + NAD+ <=> Enzyme N6-(lipoyl)lysine + NADH + H+ (R07618, EC 1.8.1.4). Catalysed by dihydrolipoyl dehydrogenase: MMKA1_15550.
Dihydrolipoylprotein <=> Lipoylprotein. Dihydrolipoylprotein + NAD+ <=> Lipoylprotein + NADH + H+ (R03815, EC 1.8.1.4). Catalysed by dihydrolipoyl dehydrogenase: MMKA1_15550.

## Modules complete in this genome
Pyruvate oxidation, pyruvate => acetyl-CoA (M00307)
